Vitamin B6 metabolism in Mus musculus
Subsystem of iMM_madrid (HelikarLab/COMO), a genome-scale metabolic model of Mus musculus. It holds 11 reactions and 4 genes.

- H2O + Pyridoxamine 5-Phosphate -> Orthophosphate + Pyridoxamine in the cytosol. Hypothetical enyme (EC 3.1.3.74), encoded by Pdxp.
- H2O + Oxygen + Pyridoxamine -> Hydrogen Peroxide + Ammonium + Pyridoxal in the cytosol. Pyridoxamine:oxygen oxidoreductase (deaminating) (EC 1.4.3.5), encoded by Pnpo.
- H2O + Oxygen + Pyridoxal -> Hydrogen Peroxide + 4-Pyridoxate in the cytosol. Pyridoxal dehydrogenase (EC 1.2.3.8), encoded by Aox1.
- ATP + Pyridoxal -> ADP + H+ + Pyridoxal 5-Phosphate in the cytosol. Pyridoxal kinase (EC 2.7.1.35), encoded by Pdxk.
- H2O + Pyridoxal 5-Phosphate -> Orthophosphate + Pyridoxal in the cytosol. Pyridoxal 5-phosphate phosphatase (EC 3.1.3.74), encoded by Pdxp.
- ATP + Pyridoxamine -> ADP + H+ + Pyridoxamine 5-Phosphate in the cytosol. Pyridoxamine kinase (EC 2.7.1.35), encoded by Pdxk.
- H2O + Oxygen + Pyridoxamine 5-Phosphate -> Hydrogen Peroxide + Ammonium + Pyridoxal 5-Phosphate in the cytosol. Pyridoxamine 5'-phosphate oxidase (EC 1.4.3.5), encoded by Pnpo.
- Oxygen + Pyridoxine 5-Phosphate -> Hydrogen Peroxide + Pyridoxal 5-Phosphate in the cytosol. Pyridoxine 5'-phosphate oxidase (EC 1.4.3.5), encoded by Pnpo.
- H2O + Pyridoxine 5-Phosphate -> Orthophosphate + Pyridoxine in the cytosol. Pyridoxine 5-phosphate phosphatase (EC 3.1.3.74), encoded by Pdxp.
- Oxygen + Pyridoxine -> Hydrogen Peroxide + Pyridoxal in the cytosol. Pyridoxine oxidase (EC 1.1.3.12, 1.4.3.5), encoded by Pnpo.
- ATP + Pyridoxine -> ADP + H+ + Pyridoxine 5-Phosphate in the cytosol. Pyridoxine kinase (EC 2.7.1.35), encoded by Pdxk.

Genes: Pdxp, Pnpo, Aox1, Pdxk